418136.12 (emmamglass/Bacterial_Pathogens_GENRE_Database): Peptidoglycan biosynthesis
Organism: Francisella tularensis subsp. tularensis WY96-3418
7 reactions and 10 genes.
The model file names no subsystems; reactions are grouped by the subsystem or pathway that their identifiers have in BiGG, VMH, KEGG or MetaCyc, so a group may be only a fragment of its pathway.
Gene identifiers with a prefix, such as psed:DM292_00360, appear to be sequence matches in KEGG and can belong to other species.

reaction | equation | compartment | EC | gene rule | PMID
rxn03901_c: Undecaprenyl-diphosphate phosphohydrolase | Bactoprenyl diphosphate + H2O -> Undecaprenylphosphate + Phosphate + 2 H+ | cytosol | 3.6.1.27 | psed:DM292_00360 or lyz:DCE79_17135 or bthu:YBT1518_15075 | -
rxn03903_c: Udpmurac(Oyl-L-Ala-D-Gamma-Glu-L-Lys-D-Ala-D-Ala):Undecaprenyl-Phosphate Phospho-N-Acetylmuramoyl-Pentapeptide-Transferase | UDPMurAc(oyl-L-Ala-D-gamma-Glu-L-Lys-D-Ala-D-Ala) + Undecaprenylphosphate <-> MurAc(oyl-L-Ala-D-gamma-Glu-L-Lys-D-Ala-D-Ala)-diphospho- undecaprenol + UMP | cytosol | 2.7.8.13 | ftq:RO31_0510 | -
rxn03904_c: Udp-N-Acetylmuramoyl-L-Alanyl-Gamma-D-Glutamyl-Meso-2,6-Diaminopimeloyl-D-Alanyl-D-Alanine:Undecaprenyl-Phosphate Phospho-N-Acetylmuramoyl-Pentapeptide-Transferase | Undecaprenylphosphate + UDP-N-acetylmuramoyl-L-alanyl-D-glutamyl-6-carboxy-L-lysyl-D-alanyl- D-alanine <-> UMP + Undecaprenyl-diphospho-N-acetylmuramoyl-L-alanyl-D-glutamyl-meso-2-6-diaminopimeloyl-D-alanyl-D-alanine | cytosol | 2.7.8.13 | ftq:RO31_0510 | -
rxn03408_c: Udp-N-Acetyl-D-Glucosamine:Undecaprenyl-Diphospho-N-Acetylmuramoyl-L-Alanyl-Gamma-D-Glutamyl-Meso-2,6-Diaminopimeloyl-D-Alanyl-D-Alanine 4-Beta-N-Acetylglucosaminlytransferase | Undecaprenyl-diphospho-N-acetylmuramoyl-L-alanyl-D-glutamyl-meso-2-6-diaminopimeloyl-D-alanyl-D-alanine + UDP-N-acetylglucosamine <-> Undecaprenyl-diphospho-N-acetylmuramoyl--N-acetylglucosamine-L-ala-D-glu-meso-2-6-diaminopimeloyl-D-ala-D-ala + UDP | cytosol | 2.4.1.227 | ftw:FTW_0608 or lxy:O159_16300 | -
rxn03933_c: Udp-N-Acetyl-D-Glucosamine:N-Acetyl-Alpha-D-Muramyl(Oyl-L-Ala-Gamma-D-Glu-L-Lys-D-Ala-D-Ala)-Diphosphoundecaprenol 4-Beta-N-Acetylglucosaminlytransferase | MurAc(oyl-L-Ala-D-gamma-Glu-L-Lys-D-Ala-D-Ala)-diphospho- undecaprenol + UDP-N-acetylglucosamine <-> Undecaprenyl-diphospho-N-acetylmuramoyl-(N-acetylglucosamine)-L-alanyl-gamma-D-glutamyl-L-lysyl-D-alanyl-D-alanine + UDP | cytosol | 2.4.1.227 | ftw:FTW_0608 or lxy:O159_16300 | -
rxn03140_c: Udp-N-Acetylmuramoyl-L-Alanyl-D-Glutamyl-L-Lysine:Alanyl-D-Alanine Ligase (Adp-Forming) | UDP-N-acetylmuramoyl-L-alanyl-D-glutamyl-L-lysine + ATP + Ala-Ala <-> UDP-N-acetylmuramoyl-L-alanyl-D-glutamyl-L-lysyl-D-alanyl-D-alanine + ADP + Phosphate + H+ | cytosol | 6.3.2.10 | halk:CUU95_12670 or net:Neut_0908 or ftw:FTW_1651 | -
rxn06718_c: [Poly-N-Acetyl-D-Glucosaminyl-(1->4)-(N-Acetyl-D-Muramoylpentapeptide)]-Diphosphoundecaprenol:[N-Acetyl-D-Glucosaminyl-(1->4)-N-Acetyl-D-Muramoylpentapeptide]-Diphosphoundecaprenol Polysaccharidetransferase | Bactoprenyl diphosphate -> Undecaprenyl-diphospho-N-acetylmuramoyl--N-acetylglucosamine-L-ala-D-glu-meso-2-6-diaminopimeloyl-D-ala-D-ala | cytosol | 2.4.1.129 | amt:Amet_0335 | -

Genes: psed:DM292_00360, lyz:DCE79_17135, bthu:YBT1518_15075, halk:CUU95_12670, net:Neut_0908, ftw:FTW_1651, ftw:FTW_0608, lxy:O159_16300, ftq:RO31_0510, amt:Amet_0335